A KEGG organism pathway
Organism: Methanosarcina mazei S-6 (Prokaryotes > Archaea > Methanobacteriota > Methanosarcina)
Genes are placed on KEGG's reference pathway by orthology. The organism may not use every step.

Reaction sequence 1
1) Acetyl-CoA <=> Acetyl phosphate. Acetyl-CoA + Orthophosphate <=> CoA + Acetyl phosphate (R00230, EC 2.3.1.8). Catalysed by phosphate acetyltransferase: MSMAS_0810.
2) Acetyl phosphate <=> Acetate. ATP + Acetate <=> ADP + Acetyl phosphate (R00315, EC 2.7.2.1). Catalysed by acetate kinase: MSMAS_0811.

Reaction sequence 2
1) Phosphoenolpyruvate + CO2 => Oxaloacetate. Orthophosphate + Oxaloacetate <=> H2O + Phosphoenolpyruvate + CO2 (R00345, EC 4.1.1.31). Catalysed by phosphoenolpyruvate carboxylase: MSMAS_1474.
2) Oxaloacetate <=> (S)-Malate. (S)-Malate + NAD+ <=> Oxaloacetate + NADH + H+ (R00342, EC 1.1.1.37). Catalysed by malate dehydrogenase: MSMAS_2716.

Further reactions
Pyruvate <=> Acetyl-CoA. 2 Reduced ferredoxin + Acetyl-CoA + CO2 + 2 H+ <=> 2 Oxidized ferredoxin + Pyruvate + CoA (R01196, EC 1.2.7.1, 1.2.7.11). Catalysed by pyruvate ferredoxin oxidoreductase alpha subunit: MSMAS_3323; pyruvate ferredoxin oxidoreductase beta subunit: MSMAS_3324; pyruvate ferredoxin oxidoreductase delta subunit: MSMAS_3322; pyruvate ferredoxin oxidoreductase gamma subunit: MSMAS_3321; 2-oxoglutarate/2-oxoacid ferredoxin oxidoreductase subunit alpha: MSMAS_0883; 2-oxoglutarate/2-oxoacid ferredoxin oxidoreductase subunit beta: MSMAS_0884.
Pyruvate <=> Phosphoenolpyruvate. ATP + Pyruvate + Orthophosphate <=> AMP + Phosphoenolpyruvate + Diphosphate (R00206, EC 2.7.9.1). Catalysed by pyruvate, orthophosphate dikinase: MSMAS_2910.
Pyruvate <=> Phosphoenolpyruvate. ATP + Pyruvate + H2O <=> AMP + Phosphoenolpyruvate + Orthophosphate (R00199, EC 2.7.9.2). Catalysed by pyruvate, water dikinase: MSMAS_1984.
Phosphoenolpyruvate => Pyruvate. ATP + Pyruvate <=> ADP + Phosphoenolpyruvate (R00200, EC 2.7.1.40). Catalysed by pyruvate kinase: MSMAS_0602.
Acetyl phosphate => Acetate. Acetyl phosphate + H2O <=> Acetate + Orthophosphate (R00317, EC 3.6.1.7). Catalysed by acylphosphatase: MSMAS_1950.
Acetate <=> Acetyl-CoA. ATP + Acetate + CoA <=> ADP + Acetyl-CoA + Orthophosphate (R00229, EC 6.2.1.13). Catalysed by acetate---CoA ligase (ADP-forming) subunit alpha: MSMAS_0944; acetate---CoA ligase (ADP-forming) subunit beta: MSMAS_0812.
Acetate <=> Acetyl adenylate. ATP + Acetate <=> Diphosphate + Acetyl adenylate (R00316, EC 6.2.1.1). Catalysed by acetyl-CoA synthetase: MSMAS_1509.
Acetyl adenylate <=> Acetyl-CoA. Acetyl adenylate + CoA <=> AMP + Acetyl-CoA (R00236, EC 6.2.1.1). Catalysed by acetyl-CoA synthetase: MSMAS_1509.
Acetyl-CoA => Acetoacetyl-CoA. 2 Acetyl-CoA <=> CoA + Acetoacetyl-CoA (R00238, EC 2.3.1.9). Catalysed by acetyl-CoA C-acetyltransferase: MSMAS_0435.
Acetyl-CoA => (R)-2-Hydroxybutane-1,2,4-tricarboxylate. Acetyl-CoA + H2O + 2-Oxoglutarate <=> (R)-2-Hydroxybutane-1,2,4-tricarboxylate + CoA (R00271, EC 2.3.3.14). Catalysed by methanogen homocitrate synthase: MSMAS_1942.
(S)-Malate <=> Pyruvate. (S)-Malate + NAD+ <=> Pyruvate + CO2 + NADH + H+ (R00214, EC 1.1.1.38). Catalysed by malate dehydrogenase (oxaloacetate-decarboxylating): MSMAS_2074.
Pyruvate => Oxaloacetate. ATP + Pyruvate + HCO3- <=> ADP + Orthophosphate + Oxaloacetate (R00344, EC 6.4.1.1). Catalysed by pyruvate carboxylase subunit A: MSMAS_2853; pyruvate carboxylase subunit B: MSMAS_2854.
Acetyl-CoA => alpha-Isopropylmalate. alpha-Isopropylmalate + CoA <=> Acetyl-CoA + 3-Methyl-2-oxobutanoic acid + H2O (R01213, EC 2.3.3.13). Catalysed by 2-isopropylmalate synthase: MSMAS_0032.
Phosphoenolpyruvate => Pyruvate. Nucleoside triphosphate + Pyruvate <=> NDP + Phosphoenolpyruvate (R02320, EC 2.7.1.40). Catalysed by pyruvate kinase: MSMAS_0602.
(S)-Malate <=> Fumarate. (S)-Malate <=> Fumarate + H2O (R01082, EC 4.2.1.2). Catalysed by fumarate hydratase subunit alpha: MSMAS_1622; fumarate hydratase subunit beta: MSMAS_1621.
(S)-Lactate <=> (R)-Lactate (R01450, EC 5.1.2.1). Catalysed by lactate racemase: MSMAS_2397, MSMAS_2398.
Ethanol <=> Acetaldehyde. Ethanol + NAD+ <=> Acetaldehyde + NADH + H+ (R00754, EC 1.1.1.1). Catalysed by alcohol dehydrogenase: MSMAS_1957.
(R)-S-Lactoylglutathione => (R)-Lactate. (R)-S-Lactoylglutathione + H2O <=> Glutathione + (R)-Lactate (R01736, EC 3.1.2.6). Catalysed by hydroxyacylglutathione hydrolase: MSMAS_0029.

This pathway is Pyruvate metabolism - Methanosarcina mazei S-6.
KEGG pathway mmj00620
Class: Metabolism > Carbohydrate metabolism

Modules complete in this genome
Phosphate acetyltransferase-acetate kinase pathway, acetyl-CoA => acetate (M00579)
CAM (Crassulacean acid metabolism), dark (M00168)
Pyruvate oxidation, pyruvate => acetyl-CoA (M00307)
